PEP-dependent transporter in an organism or community that the file does not name
Subsystem of SRR9275340.asm1 (Gibbons-Lab/2021_microbiome_course_data), a genome-scale metabolic model of an organism or community that the file does not name. It holds 3 reactions and 2 genes.
The model file names no subsystems; reactions are grouped by the subsystem or pathway that their identifiers have in BiGG, VMH, KEGG or MetaCyc, so a group may be only a fragment of its pathway.

1. FUCpts
   L-fuculose [extracellular space] + Phosphoenolpyruvate [cytosol] → L-Fuculose 1-phosphate [cytosol] + Pyruvate [cytosol]

2. GLCADpts
   Alpha D-glucose [extracellular space] + Phosphoenolpyruvate [cytosol] → Alpha-D-glucose 6 phosphate [cytosol] + Pyruvate [cytosol]
   Genes: k141_141_366

3. D-sorbitol transport via PEP:Pyr PTS (SBTpts)
   Phosphoenolpyruvate [cytosol] + D-Sorbitol [extracellular space] → Pyruvate [cytosol] + D-Sorbitol 6-phosphate [cytosol]
   Genes: k141_141_167

Genes: k141_141_366, k141_141_167